AGORA2 Enterococcus faecalis TX0635 WH245: Exchange/demand reaction
Organism: Enterococcus faecalis TX0635 WH245
183 reactions and 118 genes.

1. Demand for ATP, Cytosolic (DM_atp_c_)
   ATP + H2O → ADP + H+ + phosphate  (cytosol)

2. DNA replication (dreplication)
   → DNA replication  (cytosol)
   Genes: UMA_RS13980 and unknown gene and UMA_RS13895 and UMA_RS14335 and UMA_RS05315 and UMA_RS06570 and UMA_RS06550 and UMA_RS11290 and UMA_RS05165 and unknown gene and UMA_RS14495 and UMA_RS06545 and UMA_RS14340 and UMA_RS09785 and UMA_RS17565 and UMA_RS13975 and UMA_RS14035 and (UMA_RS06580 or UMA_RS07745 or UMA_RS07965 or UMA_RS06120) and (UMA_RS10510 or UMA_RS12685) and UMA_RS09780 and UMA_RS06565 and UMA_RS19175 and UMA_RS19265

3. Protein biosynthesis (pbiosynthesis)
   → Protein biosynthesis  (cytosol)
   Genes: UMA_RS06765 and UMA_RS09805 and UMA_RS19645 and UMA_RS05050 and UMA_RS13140 and UMA_RS10660 and (UMA_RS16920 or UMA_RS18500) and UMA_RS10930 and UMA_RS15945 and UMA_RS07440 and UMA_RS07690 and UMA_RS12025 and UMA_RS07425 and UMA_RS11310 and UMA_RS17690 and UMA_RS07665 and UMA_RS07515 and UMA_RS11750 and UMA_RS07355 and UMA_RS06575 and UMA_RS07465 and UMA_RS18955 and UMA_RS07450 and UMA_RS11755 and UMA_RS17135 and UMA_RS09795 and UMA_RS10735 and UMA_RS07445 and UMA_RS09800 and (UMA_RS19025 or UMA_RS05655 or UMA_RS19635) and UMA_RS07475 and UMA_RS05765 and UMA_RS06585 and UMA_RS05305 and UMA_RS07430 and UMA_RS18960 and UMA_RS07395 and UMA_RS17375 and UMA_RS07485 and UMA_RS11090 and UMA_RS07390 and UMA_RS17345 and UMA_RS15950 and UMA_RS07420 and UMA_RS10185 and unknown gene and UMA_RS10920 and UMA_RS07455 and UMA_RS17550 and UMA_RS07415 and UMA_RS04220 and UMA_RS17380 and UMA_RS06595 and UMA_RS10665 and UMA_RS07520 and UMA_RS05760 and UMA_RS18965 and UMA_RS07530 and UMA_RS05270 and UMA_RS06540 and UMA_RS07435 and UMA_RS07400 and UMA_RS06755 and (UMA_RS14955 or UMA_RS09345) and UMA_RS07410 and UMA_RS07405 and UMA_RS15625 and UMA_RS07490 and UMA_RS07510 and (UMA_RS05650 or UMA_RS07460) and UMA_RS07470 and (UMA_RS06315 or UMA_RS07010) and UMA_RS17420 and UMA_RS05025 and UMA_RS14740 and UMA_RS07360 and UMA_RS07480

4. RNA transcription (rtranscription)
   → RNA transcription  (cytosol)
   Genes: UMA_RS12270 and UMA_RS05795 and UMA_RS07525 and UMA_RS05790 and UMA_RS14070 and UMA_RS13900 and UMA_RS05170 and unknown gene and UMA_RS12635 and UMA_RS06535 and UMA_RS15630 and UMA_RS12275 and unknown gene

Boundary reactions, cytosol, leaves the system: 2-(Hydroxymethyl)phenol; 4-Hydroxy-benzyl alcohol; 5-deoxyribose; 5-Methylthio-D-ribose; S-Adenosyl-4-methylthio-2-oxobutanoate; glycolaldehyde; Hydroquinone; Sodium; teichuronic acid (GlcA + GalNac, 45 repeating unit).

Boundary reactions, cytosol, both ways: 4,5-dihydroxy-2,3-pentanedione; Produced biomass; Peptidoglycan polymer (n-1 subunits).

Boundary reactions, extracellular space, both ways: 1,5-Diaminopentane; 2-Oxobutanoate; L-dopa; 4-Aminobenzoate; 4-Amino-5-hydroxymethyl-2-methylpyrimidine; 5-Fluorouracil; 5-Methyltetrahydrofolate; 7-Aminoclonazepam; Acetate; Acetaldehyde; N-acetyl-D-glucosamine; (R)-Acetoin; Adenine; Adenosine; Adenosylcobalamin; L-alanine; L-alanyl-L-aspartate; L-alanyl-L-glutamine; L-alanyl-L-glutamate; L-alanylglycine; L-alanyl-L-histidine; L-alanyl-L-leucine; L-alanyl-L-threonine; Allantoin; 7-Amino Nitrozepam; L-arabinose; Arbutin; L-arginine; Arsenobetaine; L-asparagine; L-aspartate; (R)-3-hydroxybutyrate; Biotin; calcium(2+); Cob(I)alamin; Cob(II)alamin; Cadmium; cellobiose; L-cysteinylglycine; Chloramphenicol; Choline; Choline sulfate; Citrate; Chloride; Carbon dioxide; Co2+; L-Carnitine; cytosine; crotonobetaine; Cu2+; L-cysteine; Clonazepam; Gemcitabine; 2,2-Difluorodeoxyuridine; Dopamine; 2-deoxy-D-ribose; Ethanolamine; Ethanol; 5-Fluorocytosine; Fe2+; Fe3+; Ferrichrome; Folate; Formate; D-Fructose; D-Galactose; galactitol; D-Glucosamine; gamma-butyrobetaine; D-glucose; D-gluconate; L-glutamine; L-glutamate; Glycine; Glycyl-L-asparagine; Glycyl-L-aspartate; glycine betaine; Glycerol; Gly-Cys; Glycyl-L-glutamine; Glycyl-L-glutamate; Glycylleucine; Glycyl-L-methionine; Glycylphenylalanine; Glycylproline; Glycyl-L-tyrosine; Guanine; proton; Water; Hydrogen sulfide; Hg2+; L-histidine; Hypoxanthine; L-isoleucine; potassium; Kestose (2 fru, 1 glc inulin-type fructo-oligosaccharide); Kestopentaose (4 fru, 1 glc inulin-type fructo-oligosaccharide); Kestotetraose (3 fru, 1 glc inulin-type fructo-oligosaccharide); L-lactate; Lactulose; Lactose; L-leucine; L-lysine; L-malate; Maltose; Maltohexaose; maltotriose; D-Mannose; D-Methionine; L-methionine; L-methionyl-L-alanine; L-methionine-R-sulfoxide; L-Methionine Sulfoxide; magnesium; Mn2+; D-Mannitol; Menaquinone 7; Menaquinone 8; Sodium; Nicotinate; Nitrosochloramphenicol; Ammonium; NMN; Nitrite; Nitrate; Nitrazepam, Benzalin, Neozepam; O2; Ornithine; Lead; L-phenylalanine; Protoheme; hydrogenphosphate; Pimelate; (R)-Pantothenate; Diphosphate; L-proline; Putrescine; Pyridoxamine; Pyridoxal; Pyridoxine; Pyruvate; Ubiquinone-8; R406; R788 (Fostamatinib); D-ribose; Riboflavin; Salicin; D-glucitol; L-serine; sulfate.

Boundary reactions, extracellular space, both ways: Spermidine; Succinate; Sucrose; 5,6,7,8-Tetrahydrofolate; Thiamin; L-threonine; trimethylamine; Trimethylamine N-oxide; Trehalose; L-tryptophan; Tyramine; L-tyrosine; uracil; Urea; L-valine; Xanthine; Zinc.